Pathway: Cationic antimicrobial peptide (CAMP) resistance - Streptococcus pneumoniae 670-6B (serotype 6B)
KEGG pathway snb01503
Organism: Streptococcus pneumoniae 670-6B (serotype 6B) (Prokaryotes > Bacteria > Bacilli > Streptococcus)
Projected from a reference pathway through KEGG orthologs, so not all of it need apply to this organism.
Class: Human Diseases > Drug resistance: antimicrobial

[Interactions and regulation (reference wiring, genes placed by orthology)]
- SP670_2318 [dltD] binds SP670_2320 [dltB].
- dltC binds D-Alanine.

[Genes]
- SP670_2383: trypsin domain protein [K04771; EC 3.4.21.107]
- SP670_1555: peptidyl-prolyl cis-trans isomerase, cyclophilin-type [K03767; EC 5.2.1.8]
- dltA (SP670_2321): D-alanine-activating enzyme [K03367; EC 6.1.1.13]
- SP670_2320: protein DltB [K03739]
- dltC (SP670_2319): D-alanyl carrier protein [K14188; EC 6.1.1.13]
- SP670_2318: D-alanine transfer from undecaprenol-phosphate to the poly [K03740]
